One subsystem of C_acetobutylicum (DriesClose/Validation-PaRMMoSaHN), a genome-scale metabolic model of an organism or community that the file does not name: 15 reactions and 9 genes.

1. L-Tryptophan:2-oxoglutarate aminotransferase, EC 2.6.1.1, 2.6.1.57, 2.6.1.27
   2-Oxoglutarate + L-Tryptophan <=> L-Glutamate + Indolepyruvate  (cytosol)
   Genes: BCPNCO_02110 or BCPNCO_05295 or BCPNCO_08855 or BCPNCO_09390 or BCPNCO_12185

2. 5-Hydroxy-L-tryptophan:2-oxoglutarate aminotransferase, EC 2.6.1.1, 2.6.1.57, 2.6.1.27
   2-Oxoglutarate + 5-Hydroxy-L-tryptophan <=> L-Glutamate + 5-Hydroxyindolepyruvate  (cytosol)
   Genes: BCPNCO_02110 or BCPNCO_05295 or BCPNCO_08855 or BCPNCO_09390 or BCPNCO_12185

3. Indolelactate:NAD+ oxidoreductase, EC 1.1.1.110, 1.1.1.222
   NAD + Indolelactate <=> H+ + NADH + Indolepyruvate  (cytosol)
   Genes: BCPNCO_08010 or BCPNCO_13810 or BCPNCO_15055

4. Phenyllactate:NAD+ oxidoreductase, EC 1.1.1.110, 1.1.1.222
   NAD + PLCT <=> H+ + NADH + Phenylpyruvate  (cytosol)
   Genes: BCPNCO_08010 or BCPNCO_13810 or BCPNCO_15055

5. Phenyllactate:NADP+ oxidoreductase, EC 1.1.1.110, 1.1.1.222
   NADP + PLCT <=> H+ + NADPH + Phenylpyruvate  (cytosol)
   Genes: BCPNCO_08010 or BCPNCO_13810 or BCPNCO_15055

6. 4-hydroxyphenyllactate:NAD+ oxidoreductase, EC 1.1.1.110, 1.1.1.222
   NAD + HPL <=> H+ + NADH + p-hydroxyphenylpyruvate  (cytosol)
   Genes: BCPNCO_08010 or BCPNCO_13810 or BCPNCO_15055

7. (R)-3-(4-hydroxyphenyl)lactate:NAD+ 2-oxidoreductase, EC 1.1.1.110, 1.1.1.222
   NAD + (R)-3-(4-Hydroxyphenyl)lactate <=> H+ + NADH + p-hydroxyphenylpyruvate  (cytosol)
   Genes: BCPNCO_08010 or BCPNCO_13810 or BCPNCO_15055

8. 4-Hydroxyphenyllactate:NADP+ oxidoreductase, EC 1.1.1.110, 1.1.1.222
   NADP + HPL <=> H+ + NADPH + p-hydroxyphenylpyruvate  (cytosol)
   Genes: BCPNCO_08010 or BCPNCO_13810 or BCPNCO_15055

9. (R)-3-(4-hydroxyphenyl)lactate:NADP+ 2-oxidoreductase, EC 1.1.1.110, 1.1.1.222
   NADP + (R)-3-(4-Hydroxyphenyl)lactate <=> H+ + NADPH + p-hydroxyphenylpyruvate  (cytosol)
   Genes: BCPNCO_08010 or BCPNCO_13810 or BCPNCO_15055

10. (E)-cinnamoyl-CoA:(R)-phenyllactate CoA-transferase, EC 2.8.3.17
   H+ + PLCT + Cinnamoyl-CoA => (E)-Cinnamate + (R)-Phenyllactyl-CoA  (cytosol)

11. 3-(aryl)acrylate reductase, EC 1.3.8.15
   (E)-Cinnamate + ETF-Reduced => H+ + ETF-Oxidized + Phenylpropanoate  (cytosol)
   Genes: BCPNCO_13900

12. 3-(aryl)acryloyl-CoA:(R)-3-(aryl)lactate CoA-transferase, EC 2.8.3.17
   Indolelactate + (E)-3-(indol-3-yl)acryloyl-CoA <=> (R)-3-(indol-3-yl)lactoyl-CoA + (2E)-3-(1H-indol-3-yl)prop-2-enoate  (cytosol)

13. 3-(aryl)acrylate reductase, EC 1.3.8.15
   ETF-Reduced + (2E)-3-(1H-indol-3-yl)prop-2-enoate => H+ + ETF-Oxidized + 3-(1H-indol-3-yl)propanoate  (cytosol)
   Genes: BCPNCO_13900

14. 3-(aryl)acryloyl-CoA:(R)-3-(aryl)lactate CoA-transferase, EC 2.8.3.17
   4-Coumaroyl-CoA + (R)-3-(4-Hydroxyphenyl)lactate <=> 4-Coumarate + (2R)-2-hydroxy-3-(4-hydroxyphenyl)propanoyl-CoA  (cytosol)

15. 3-(aryl)acrylate reductase, EC 1.3.8.15
   ETF-Reduced + 4-Coumarate => H+ + ETF-Oxidized + Phloretate  (cytosol)
   Genes: BCPNCO_13900

Subsystem: L-tyrosine degradation V (Stickland reaction)